One subsystem of Andres (Talon-Jost/SynCom), a genome-scale metabolic model of an organism or community that the file does not name: 13 reactions and 7 genes.

1. Phenyllactate:NAD+ oxidoreductase, EC 1.1.1.110, 1.1.1.222
   NAD + PLCT ⇌ H+ + NADH + Phenylpyruvate  (cytosol)
   Genes: gnl_DSMZ_unitig_0_quiver_consensus_5118263_5119129

2. L-Phenylalanine:2-oxoglutarate aminotransferase, EC 2.6.1.57
   2-Oxoglutarate + L-Phenylalanine ⇌ L-Glutamate + Phenylpyruvate  (cytosol)
   Genes: gnl_DSMZ_unitig_0_quiver_consensus_1770582_1769404 or gnl_DSMZ_unitig_0_quiver_consensus_2192522_2191335 or gnl_DSMZ_unitig_0_quiver_consensus_2870166_2871335 or gnl_DSMZ_unitig_0_quiver_consensus_5785634_5786785

3. L-Tyrosine:2-oxoglutarate aminotransferase, EC 2.6.1.57
   2-Oxoglutarate + L-Tyrosine ⇌ L-Glutamate + p-hydroxyphenylpyruvate  (cytosol)
   Genes: gnl_DSMZ_unitig_0_quiver_consensus_1770582_1769404 or gnl_DSMZ_unitig_0_quiver_consensus_2192522_2191335 or gnl_DSMZ_unitig_0_quiver_consensus_2870166_2871335 or gnl_DSMZ_unitig_0_quiver_consensus_5785634_5786785

4. 2-keto-4-methylthiobutyrate transamination, EC 2.6.1.57
   L-Glutamate + 4-methylthio 2-oxobutyrate ⇌ 2-Oxoglutarate + L-Methionine  (cytosol)
   Genes: gnl_DSMZ_unitig_0_quiver_consensus_1770582_1769404 or gnl_DSMZ_unitig_0_quiver_consensus_2192522_2191335

5. L-Hyoscyamine,2-oxoglytarate:oxygen oxidoreductase ((6S)-hydroxylating), EC 1.14.11.11
   O2 + 2-Oxoglutarate + Daturine → CO2 + Succinate + (6S)-Hydroxyhyoscyamine  (cytosol)
   Genes: gnl_DSMZ_unitig_0_quiver_consensus_1000398_1001075

6. L-Hyoscyamine,2-oxoglytarate:oxygen oxidoreductase ((6S)-hydroxylating), EC 1.14.11.11
   O2 + 2-Oxoglutarate + Daturine → CO2 + Succinate + Anisodamine  (cytosol)
   Genes: gnl_DSMZ_unitig_0_quiver_consensus_1000398_1001075

7. 4-hydroxyphenyllactate:NAD+ oxidoreductase, EC 1.1.1.110, 1.1.1.222
   NAD + HPL ⇌ H+ + NADH + p-hydroxyphenylpyruvate  (cytosol)
   Genes: gnl_DSMZ_unitig_0_quiver_consensus_5118263_5119129

8. (R)-3-(4-hydroxyphenyl)lactate:NAD+ 2-oxidoreductase, EC 1.1.1.110, 1.1.1.222
   NAD + (R)-3-(4-Hydroxyphenyl)lactate ⇌ H+ + NADH + p-hydroxyphenylpyruvate  (cytosol)
   Genes: gnl_DSMZ_unitig_0_quiver_consensus_5118263_5119129

9. 4-Hydroxyphenyllactate:NADP+ oxidoreductase, EC 1.1.1.110, 1.1.1.222
   NADP + HPL ⇌ H+ + NADPH + p-hydroxyphenylpyruvate  (cytosol)
   Genes: gnl_DSMZ_unitig_0_quiver_consensus_5118263_5119129

10. (R)-3-(4-hydroxyphenyl)lactate:NADP+ 2-oxidoreductase, EC 1.1.1.110, 1.1.1.222
   NADP + (R)-3-(4-Hydroxyphenyl)lactate ⇌ H+ + NADPH + p-hydroxyphenylpyruvate  (cytosol)
   Genes: gnl_DSMZ_unitig_0_quiver_consensus_5118263_5119129

11. Phenyllactate:NADP+ oxidoreductase, EC 1.1.1.110, 1.1.1.222
   NADP + PLCT ⇌ H+ + NADPH + Phenylpyruvate  (cytosol)
   Genes: gnl_DSMZ_unitig_0_quiver_consensus_5118263_5119129

12. L-arogenate:2-oxoglutarate aminotransferase, EC 2.6.1.57
   Oxaloacetate + Pretyrosine ⇌ L-Aspartate + Prephenate  (cytosol)
   Genes: gnl_DSMZ_unitig_0_quiver_consensus_1770582_1769404 or gnl_DSMZ_unitig_0_quiver_consensus_2192522_2191335 or gnl_DSMZ_unitig_0_quiver_consensus_2870166_2871335 or gnl_DSMZ_unitig_0_quiver_consensus_3909196_3908027

13. Indolelactate:NAD+ oxidoreductase, EC 1.1.1.110, 1.1.1.222
   NAD + Indolelactate ⇌ H+ + NADH + Indolepyruvate  (cytosol)
   Genes: gnl_DSMZ_unitig_0_quiver_consensus_5118263_5119129

Genes: gnl_DSMZ_unitig_0_quiver_consensus_1770582_1769404, gnl_DSMZ_unitig_0_quiver_consensus_2192522_2191335, gnl_DSMZ_unitig_0_quiver_consensus_2870166_2871335, gnl_DSMZ_unitig_0_quiver_consensus_5785634_5786785, gnl_DSMZ_unitig_0_quiver_consensus_5118263_5119129, gnl_DSMZ_unitig_0_quiver_consensus_3909196_3908027, gnl_DSMZ_unitig_0_quiver_consensus_1000398_1001075

Subsystem: tropane alkaloids biosynthesis